199.901 (emmamglass/PATHGENN): Valine, leucine and isoleucine degradation
Organism: Campylobacter concisus
9 reactions and 4 genes.
The model file names no subsystems; reactions are grouped by the subsystem or pathway that their identifiers have in BiGG, VMH, KEGG or MetaCyc, so a group may be only a fragment of its pathway.
The model names genes by KEGG entries, such as psyt:DSAG12_01122. These are probably homologs, not this organism's own genes.

- Isovaleryl-CoA + FAD <=> Dimethylacryloyl-CoA + FADH2 in the cytosol. Isovaleryl-Coa Dehydrogenase (EC 1.3.8.4, 1.3.99.10, 1.3.99.3), encoded by psyt:DSAG12_01122.
- 3-Oxo-2-methylpropanoate + H2O + NAD <=> Methylmalonate + NADH + 2 H+ in the cytosol. (S)-Methylmalonate semialdehyde:NAD+ oxidoreductase (EC 1.2.1.3), encoded by cco:CCC13826_1326.
- L-Valine + 2-Oxoglutarate <=> L-Glutamate + 3-Methyl-2-oxobutanoate in the cytosol. Valine Transaminase (EC 2.6.1.42, 2.6.1.6), encoded by cco:CCC13826_2109.
- L-Isoleucine + 2-Oxoglutarate <=> L-Glutamate + 3MOP in the cytosol. Isoleucine Transaminase (EC 2.6.1.42), encoded by cco:CCC13826_2109.
- L-Leucine + 2-Oxoglutarate <=> L-Glutamate + 4MOP in the cytosol. BRANCHED-CHAINAMINOTRANSFERLEU-RXN (EC 2.6.1.42, 2.6.1.6, 2.6.1.67), encoded by cco:CCC13826_2109.
- 4MOP + TPP + H+ <=> 3-Methyl-1-hydroxybutyl-TPP + CO2 in the cytosol. 3-methyl-2-oxobutanoate dehydrogenase, 4-Methyl-2-oxopentanoate transforming (EC 1.2.4.4), encoded by sfc:Spiaf_2502.
- 3MOP + TPP + H+ <=> 2-Methyl-1-hydroxybutyl-TPP + CO2 in the cytosol. 3-methyl-2-oxobutanoate dehydrogenase, 3-Methyl-2-oxopentanoate transforming (EC 1.2.4.4), encoded by sfc:Spiaf_2502.
- TPP + H+ + 3-Methyl-2-oxobutanoate <=> CO2 + 2-Methyl-1-hydroxypropyl-TPP in the cytosol. 3-methyl-2-oxobutanoate dehydrogenase (EC 1.2.4.4), encoded by sfc:Spiaf_2502.
- 2-Methyl-1-hydroxypropyl-TPP + Lipoamide <=> TPP + S-(2-Methylpropionyl)-dihydrolipoamide in the cytosol. 3-methyl-2-oxobutanoate dehydrogenase, 2-Methyl-1-hydroxypropyl-ThPP transforming (EC 1.2.4.4), encoded by sfc:Spiaf_2502.

Genes: sfc:Spiaf_2502, psyt:DSAG12_01122, cco:CCC13826_1326, cco:CCC13826_2109